KBase model GCF_000247715.1: Methane metabolism
Organism: Gordonia polyisoprenivorans VH2
3 reactions and 3 genes.
The model file names no subsystems; reactions are grouped by the subsystem or pathway that their identifiers have in BiGG, VMH, KEGG or MetaCyc, so a group may be only a fragment of its pathway.

- ATP + D-fructose-6-phosphate <-> ADP + H+ + D-fructose-1,6-bisphosphate in the cytosol. ATP:D-fructose-6-phosphate 1-phosphotransferase (EC 2.7.1.11), encoded by GPOL_RS15165. KEGG R00756.
- H2O + D-fructose-1,6-bisphosphate -> Phosphate + D-fructose-6-phosphate in the cytosol. D-Fructose-1,6-bisphosphate 1-phosphohydrolase (EC 3.1.3.11), encoded by glpX [GPOL_RS07835]. KEGG R00762.
- D-fructose-1,6-bisphosphate <-> Glycerone-phosphate + Glyceraldehyde3-phosphate in the cytosol. D-fructose-1,6-bisphosphate D-glyceraldehyde-3-phosphate-lyase (glycerone-phosphate-forming) (EC 4.1.2.13), encoded by fbaA [GPOL_RS22025]. KEGG R01068.